One subsystem of AGORA2 Staphylococcus aureus M1275, a genome-scale metabolic model of Staphylococcus aureus M1275, version 2.01: 8 reactions and 8 genes.

1. L-alanine dehydrogenase, EC 1.4.1.1
   L-alanine + H2O + NAD+ => H+ + NADH + Ammonium + Pyruvate  (cytosol)
   Genes: 1169272.3.1387.peg or 1169272.3.1659.peg

2. Alanine Racemase, EC 5.1.1.1
   L-alanine <=> D-alanine  (cytosol)
   Genes: 1169272.3.2000.peg

3. D-alanine--D-alanine ligase (EC 6.3.2.4)
   2 D-alanine + ATP => ADP + D-Alanyl-D-alanine + H+ + phosphate  (cytosol)

4. Argininosuccinate Lyase, EC 4.3.2.1
   N(omega)-(L-Arginino)succinate <=> L-arginine + Fumarate  (cytosol)
   Genes: 1169272.3.1855_25.peg or 1169272.3.908_26.peg

5. Argininosuccinate Synthase, EC 6.3.4.5
   L-aspartate + ATP + L-citrulline => AMP + N(omega)-(L-Arginino)succinate + H+ + Diphosphate  (cytosol)
   Genes: 1169272.3.909_23.peg

6. Asparagine Synthase (Glutamine-Hydrolysing), EC 6.3.5.4
   L-aspartate + ATP + L-glutamine + H2O => AMP + L-asparagine + L-glutamate + H+ + Diphosphate  (cytosol)

7. L-Asparagine Amidohydrolase / Cyanoamino Acid Metabolism / Nitrogen Metabolism Ec:3.5.1.1 Ec:3.5.1.38
   L-asparagine + H2O => L-aspartate + Ammonium  (cytosol)
   Genes: 1169272.3.1425_15.peg

8. Aspartate Transaminase, EC 2.6.1.1
   2-Oxoglutarate + L-aspartate <=> L-glutamate + Oxaloacetate  (cytosol)
   Genes: 1169272.3.1884.peg

Subsystem: Alanine and aspartate metabolism